Carbon fixation in photosynthetic organisms in Lacticaseibacillus paracasei
Subsystem of Lactobacillus paracasei strain Lpc-37 (Tjmoutinho/Lactobacillus), a genome-scale metabolic model of Lacticaseibacillus paracasei. It holds 3 reactions and 5 genes.
The model file names no subsystems; reactions are grouped by the subsystem or pathway that their identifiers have in BiGG, VMH, KEGG or MetaCyc, so a group may be only a fragment of its pathway.

1. Sedoheptulose 1,7-bisphosphate D-glyceraldehyde-3-phosphate-lyase, EC 4.1.2.-, 4.1.2.13
   Sedoheptulose 1,7-bisphosphate <-> Glycerone-phosphate + D-Erythrose4-phosphate  (cytosol)
   Genes: 1597_._137_._peg_._2076 or 1597_._137_._peg_._2334

2. Sedoheptulose 1,7-bisphosphate 1-phosphohydrolase, EC 3.1.3.11, 3.1.3.37
   H2O + Sedoheptulose 1,7-bisphosphate -> Phosphate + Sedoheptulose7-phosphate  (cytosol)
   Genes: 1597_._137_._peg_._92

3. D-fructose-6-phosphate D-erythrose-4-phosphate-lyase (adding phosphate; acetyl-phosphate-forming), EC 4.1.2.22
   Phosphate + D-fructose-6-phosphate -> H2O + Acetylphosphate + D-Erythrose4-phosphate  (cytosol)
   Genes: 1597_._137_._peg_._1649 or 1597_._137_._peg_._2014